One subsystem of E_limosum (behzadk/ParaGEM), a genome-scale metabolic model of an organism or community that the file does not name: 82 reactions and 98 genes.
The model file names no subsystems; reactions are grouped by the subsystem or pathway that their identifiers have in BiGG, VMH, KEGG or MetaCyc, so a group may be only a fragment of its pathway.

1. 2 Phosphoglycolate transport inout via proton symport
   H+ [extracellular space] + 2-Phosphoglycolate [extracellular space] <=> 2-Phosphoglycolate [cytosol] + H+ [cytosol]

2. 3  CMP transport in via proton symport
   3'-cmp [extracellular space] + H+ [extracellular space] <=> H+ [cytosol] + 3'-cmp [cytosol]

3. 3  UMP transport in via proton symport
   3'-UMP [extracellular space] + H+ [extracellular space] <=> H+ [cytosol] + 3'-UMP [cytosol]

4. 5 Methylthio D ribose transport inout via proton symport
   5-Methylthio-D-ribose [extracellular space] + H+ [extracellular space] <=> 5-Methylthio-D-ribose [cytosol] + H+ [cytosol]

5. L-alanine transport via ABC system
   ATP [cytosol] + H2O [cytosol] + L-Alanine [extracellular space] => ADP [cytosol] + L-Alanine [cytosol] + H+ [cytosol] + Phosphate [cytosol]
   Genes: DSM20543_03377 and DSM20543_03378 and DSM20543_03379 and DSM20543_03380 and DSM20543_03381

6. L-arabinose transport via proton symport
   L-Arabinose [extracellular space] + H+ [extracellular space] <=> L-Arabinose [cytosol] + H+ [cytosol]

7. L aspartate reversible transport via proton symport
   L-Aspartate [extracellular space] + H+ [extracellular space] <=> L-Aspartate [cytosol] + H+ [cytosol]
   Genes: DSM20543_03300

8. Calcium efflux  via ABC system, EC 3.6.3, 3.6.3.8
   ATP [cytosol] + Calcium [cytosol] + H2O [cytosol] => ADP [cytosol] + H+ [cytosol] + Phosphate [cytosol] + Calcium [extracellular space]
   Genes: DSM20543_01598

9. Cadmium transport out via ABC system, EC 3.6.3.46
   ATP [cytosol] + Cadmium [cytosol] + H2O [cytosol] => ADP [cytosol] + H+ [cytosol] + Phosphate [cytosol] + Cadmium [extracellular space]
   Genes: DSM20543_02645 or DSM20543_02730 or DSM20543_04009

10. Choline transport via ABC system
   ATP [cytosol] + H2O [cytosol] + Choline [extracellular space] => ADP [cytosol] + Choline [cytosol] + H+ [cytosol] + Phosphate [cytosol]
   Genes: DSM20543_03684 and DSM20543_03686

11. Cobalt transport via ABC system
   ATP [cytosol] + H2O [cytosol] + Co2+ [extracellular space] => ADP [cytosol] + Co2+ [cytosol] + H+ [cytosol] + Phosphate [cytosol]
   Genes: (DSM20543_02014 and DSM20543_02015 and DSM20543_02016) or (DSM20543_02383 and DSM20543_02690 and DSM20543_02691)

12. L-carnitine transport via ABC system
   ATP [cytosol] + H2O [cytosol] + L-Carnitine [extracellular space] => ADP [cytosol] + L-Carnitine [cytosol] + H+ [cytosol] + Phosphate [cytosol]
   Genes: DSM20543_03684 and DSM20543_03686

13. Copper export via ATPase, EC 3.6.3.4
   ATP [cytosol] + Cu2+ [cytosol] + H2O [cytosol] => ADP [cytosol] + H+ [cytosol] + Phosphate [cytosol] + Cu2+ [extracellular space]
   Genes: DSM20543_00862 or DSM20543_02148

14. Diacetyl transport out via proton antiport
   H+ [extracellular space] + Diacetyl [cytosol] => H+ [cytosol] + Diacetyl [extracellular space]

15. D-alanine transport via proton symport
   D-Alanine [extracellular space] + H+ [extracellular space] <=> D-Alanine [cytosol] + H+ [cytosol]
   Genes: DSM20543_00345 or DSM20543_00678 or DSM20543_01852

16. D-serine transport via proton symport
   H+ [extracellular space] + D-Serine [extracellular space] <=> H+ [cytosol] + D-Serine [cytosol]
   Genes: DSM20543_00345

17. Ethanolamine transport inout via proton symport
   Ethanolamine [extracellular space] + H+ [extracellular space] => Ethanolamine [cytosol] + H+ [cytosol]
   Genes: DSM20543_01541

18. Iron (II) transport via ABC system
   ATP [cytosol] + H2O [cytosol] + Fe2+ [extracellular space] => ADP [cytosol] + Fe2+ [cytosol] + H+ [cytosol] + Phosphate [cytosol]
   Genes: DSM20543_00340 or DSM20543_03124 or (DSM20543_02643 and DSM20543_03124) or (DSM20543_03109 and DSM20543_03125)

19. Iron (III) transport via ABC system, EC 3.6.3.30
   ATP [cytosol] + H2O [cytosol] + Fe3+ [extracellular space] => ADP [cytosol] + Fe3+ [cytosol] + H+ [cytosol] + Phosphate [cytosol]
   Genes: (DSM20543_00551 and DSM20543_00976 and DSM20543_00977) or (DSM20543_00551 and DSM20543_00976 and DSM20543_01706) or (DSM20543_00551 and DSM20543_00976 and DSM20543_01900) or (DSM20543_00551 and DSM20543_00977 and DSM20543_01708) or (DSM20543_00551 and DSM20543_00977 and DSM20543_02406) or (DSM20543_00551 and DSM20543_01706 and DSM20543_01708) or (DSM20543_00551 and DSM20543_01706 and DSM20543_02406) or (DSM20543_00551 and DSM20543_01708 and DSM20543_01900) or (DSM20543_00551 and DSM20543_01900 and DSM20543_02406) or (DSM20543_00846 and DSM20543_00847 and DSM20543_01706) or (DSM20543_00976 and DSM20543_00977 and DSM20543_01707) or (DSM20543_00976 and DSM20543_00977 and DSM20543_01899) or (DSM20543_00976 and DSM20543_01706 and DSM20543_01707) or (DSM20543_00976 and DSM20543_01706 and DSM20543_01899) or (DSM20543_00976 and DSM20543_01707 and DSM20543_01900) or (DSM20543_00976 and DSM20543_01899 and DSM20543_01900) or (DSM20543_00977 and DSM20543_01707 and DSM20543_01708) or (DSM20543_00977 and DSM20543_01707 and DSM20543_02406) or (DSM20543_00977 and DSM20543_01708 and DSM20543_01899) or (DSM20543_00977 and DSM20543_01899 and DSM20543_02406) or (DSM20543_01706 and DSM20543_01707 and DSM20543_01708) or (DSM20543_01706 and DSM20543_01707 and DSM20543_02406) or (DSM20543_01706 and DSM20543_01708 and DSM20543_01899) or (DSM20543_01706 and DSM20543_01899 and DSM20543_02406) or (DSM20543_01707 and DSM20543_01708 and DSM20543_01900) or (DSM20543_01707 and DSM20543_01900 and DSM20543_02406) or (DSM20543_01708 and DSM20543_01899 and DSM20543_01900) or (DSM20543_01899 and DSM20543_01900 and DSM20543_02406)

20. Formate transport in via proton symport
   Formate [extracellular space] + H+ [extracellular space] => Formate [cytosol] + H+ [cytosol]
   Genes: DSM20543_02410

21. Fumarate reversible transport via symport
   Fumarate [extracellular space] + H+ [extracellular space] <=> Fumarate [cytosol] + H+ [cytosol]
   Genes: DSM20543_02286

22. Galactarate transport in via proton symport
   H+ [extracellular space] + D Galactarate [extracellular space] => H+ [cytosol] + D Galactarate [cytosol]
   Genes: DSM20543_02808

23. D-galacturonate transport via proton symport, reversible
   D-Galacturonate [extracellular space] + H+ [extracellular space] <=> D-Galacturonate [cytosol] + H+ [cytosol]
   Genes: DSM20543_01088 or DSM20543_03500

24. Gamma butyrobetaine transport in via ABC system
   ATP [cytosol] + H2O [cytosol] + Gamma-butyrobetaine [extracellular space] => ADP [cytosol] + Gamma-butyrobetaine [cytosol] + H+ [cytosol] + Phosphate [cytosol]

25. D-glucuronate transport via proton symport, reversible
   D-Glucuronate [extracellular space] + H+ [extracellular space] <=> D-Glucuronate [cytosol] + H+ [cytosol]
   Genes: DSM20543_01088 or DSM20543_03500

26. L-glutamine transport via ABC system, EC 3.6.3.21
   ATP [cytosol] + H2O [cytosol] + L-Glutamine [extracellular space] => ADP [cytosol] + L-Glutamine [cytosol] + H+ [cytosol] + Phosphate [cytosol]
   Genes: (DSM20543_00319 and DSM20543_01121 and DSM20543_02797) or (DSM20543_00319 and DSM20543_02494 and DSM20543_02495) or (DSM20543_01121 and DSM20543_01122 and DSM20543_01123 and DSM20543_02496)

27. L-glutamate transport via ABC system, EC 3.6.3.21
   ATP [cytosol] + H2O [cytosol] + L-Glutamate [extracellular space] => ADP [cytosol] + L-Glutamate [cytosol] + H+ [cytosol] + Phosphate [cytosol]
   Genes: DSM20543_02495 and DSM20543_02496

28. L glutamate transport via proton symport  reversible
   L-Glutamate [extracellular space] + H+ [extracellular space] <=> L-Glutamate [cytosol] + H+ [cytosol]
   Genes: DSM20543_03300

29. Glucan transport via ATP transporter
   ATP [cytosol] + H2O [cytosol] + Beta-1,3/1,4-glucan (Barley, n=6, Glc beta1->3,4 Glc) [extracellular space] => ADP [cytosol] + H+ [cytosol] + Phosphate [cytosol] + Beta-1,3/1,4-glucan (Barley, n=6, Glc beta1->3,4 Glc) [cytosol]

30. Glucan transport via ATP transporter
   ATP [cytosol] + H2O [cytosol] + Beta-1,3/1,4-glucan (Barley, n=4, Glc beta1->3,4 Glc) [extracellular space] => ADP [cytosol] + H+ [cytosol] + Phosphate [cytosol] + Beta-1,3/1,4-glucan (Barley, n=4, Glc beta1->3,4 Glc) [cytosol]

31. Na+/glutamate symport
   L-Glutamate [extracellular space] + Sodium [extracellular space] => L-Glutamate [cytosol] + Sodium [cytosol]
   Genes: DSM20543_03300

32. Glycine betaine transport via ABC system
   ATP [cytosol] + H2O [cytosol] + Glycine betaine [extracellular space] => ADP [cytosol] + Glycine betaine [cytosol] + H+ [cytosol] + Phosphate [cytosol]
   Genes: DSM20543_03684 and DSM20543_03686

33. Glycine betaine transport via proton symport, reversible
   Glycine betaine [extracellular space] + H+ [extracellular space] <=> Glycine betaine [cytosol] + H+ [cytosol]
   Genes: DSM20543_00911 or DSM20543_01034 or DSM20543_01072

34. Glycerol transport via uniport (facilitated diffusion)
   Glycerol [extracellular space] => Glycerol [cytosol]
   Genes: DSM20543_01318

35. GMP transport inout via proton symport
   GMP [extracellular space] + H+ [extracellular space] <=> GMP [cytosol] + H+ [cytosol]

36. Indoleacetaldehyde transport  extracellular
   Indole 3 acetaldehyde [cytosol] <=> Indole 3 acetaldehyde [extracellular space]

37. L-isoleucine transport via ABC system
   ATP [cytosol] + H2O [cytosol] + L-Isoleucine [extracellular space] => ADP [cytosol] + H+ [cytosol] + L-Isoleucine [cytosol] + Phosphate [cytosol]
   Genes: DSM20543_03377 and DSM20543_03378 and DSM20543_03379 and DSM20543_03380 and DSM20543_03381

38. L isoleucine reversible transport via proton symport
   H+ [extracellular space] + L-Isoleucine [extracellular space] <=> H+ [cytosol] + L-Isoleucine [cytosol]
   Genes: DSM20543_00870 or (DSM20543_01213 and DSM20543_01214)

39. Potassium ABC transporter, EC 3.6.3.12
   ATP [cytosol] + H2O [cytosol] + Potassium [extracellular space] => ADP [cytosol] + H+ [cytosol] + Potassium [cytosol] + Phosphate [cytosol]
   Genes: DSM20543_01545 and DSM20543_01546 and DSM20543_01547

40. Potassium transport via uniport (facilitated diffusion)
   Potassium [extracellular space] => Potassium [cytosol]
   Genes: DSM20543_01266

41. L-leucine transport via ABC system
   ATP [cytosol] + H2O [cytosol] + L-Leucine [extracellular space] => ADP [cytosol] + H+ [cytosol] + L-Leucine [cytosol] + Phosphate [cytosol]
   Genes: DSM20543_03377 and DSM20543_03378 and DSM20543_03379 and DSM20543_03380 and DSM20543_03381

42. L leucine reversible transport via proton symport
   H+ [extracellular space] + L-Leucine [extracellular space] <=> H+ [cytosol] + L-Leucine [cytosol]
   Genes: DSM20543_00870 or (DSM20543_01213 and DSM20543_01214)

43. Laminoribiose transport via ABC-transporter
   ATP [cytosol] + H2O [cytosol] + Laminaribiose [extracellular space] => ADP [cytosol] + H+ [cytosol] + Phosphate [cytosol] + Laminaribiose [cytosol]

44. Malate HNa lactate antiporter
   L-Lactate [cytosol] + Sodium [cytosol] + 2 H+ [extracellular space] + L-Malate [extracellular space] => 2 H+ [cytosol] + L-Malate [cytosol] + L-Lactate [extracellular space] + Sodium [extracellular space]
   Genes: DSM20543_02296

45. L malate reversible transport via proton symport
   H+ [extracellular space] + L-Malate [extracellular space] <=> H+ [cytosol] + L-Malate [cytosol]
   Genes: DSM20543_02286

46. Magnesium transport via ABC system, EC 3.6.3.2
   ATP [cytosol] + H2O [cytosol] + Magnesium [extracellular space] => ADP [cytosol] + H+ [cytosol] + Magnesium [cytosol] + Phosphate [cytosol]
   Genes: DSM20543_00773

47. Magnesium transport in/out via permease (no H+)
   Magnesium [extracellular space] => Magnesium [cytosol]
   Genes: DSM20543_04139

48. Manganese transport in via proton symport
   H+ [extracellular space] + Mn2+ [extracellular space] => H+ [cytosol] + Mn2+ [cytosol]
   Genes: DSM20543_00258

49. Molybdate transport via ABC system, EC 3.6.3.29
   ATP [cytosol] + H2O [cytosol] + Molybdate [extracellular space] => ADP [cytosol] + H+ [cytosol] + Molybdate [cytosol] + Phosphate [cytosol]
   Genes: DSM20543_02171 and DSM20543_02172 and DSM20543_02173

50. Nitrite transport in via proton symport, reversible
   H+ [extracellular space] + Nitrite [extracellular space] <=> H+ [cytosol] + Nitrite [cytosol]

51. O-antigen unit (O5) translocase
   H+ [periplasm] + Undecaprenyl diphosphate galactose-rhamnose-mannose-abequose-acetyl [cytosol] => H+ [cytosol] + Undecaprenyl diphosphate galactose-rhamnose-mannose-abequose-acetyl [periplasm]

52. O-antigen unit (O5) translocase
   Undecaprenyl diphosphate galactose-rhamnose-mannose-abequose-acetyl [periplasm] => Undecaprenyl diphosphate galactose-rhamnose-mannose-abequose-acetyl [extracellular space]

53. Octadecanoate transport via proton symport
   H+ [extracellular space] + Octadecanoate (n-C18:0) [extracellular space] => H+ [cytosol] + Octadecanoate (n-C18:0) [cytosol]

54. Octadecanoate transport via proton symport
   H+ [periplasm] + Octadecanoate (n-C18:0) [periplasm] => H+ [cytosol] + Octadecanoate (n-C18:0) [cytosol]

55. Octadecenoate transport via proton symport
   H+ [periplasm] + Octadecenoate (n-C18:1) [periplasm] => H+ [cytosol] + Octadecenoate (n-C18:1) [cytosol]

56. Oxalate transport in via proton symport
   H+ [extracellular space] + Oxalate [extracellular space] => H+ [cytosol] + Oxalate [cytosol]

57. PACt2r
   H+ [extracellular space] + Phenylacetic acid [extracellular space] <=> H+ [cytosol] + Phenylacetic acid [cytosol]

58. Phosphoenolpyruvate transport in via proton symport
   H+ [extracellular space] + Phosphoenolpyruvate [extracellular space] <=> H+ [cytosol] + Phosphoenolpyruvate [cytosol]

59. D-fructose transport via PEP:Pyr PTS
   Phosphoenolpyruvate [cytosol] + D-Fructose [extracellular space] => D-Fructose 1-phosphate [cytosol] + Pyruvate [cytosol]
   Genes: DSM20543_02877 or (DSM20543_00605 and DSM20543_00606 and DSM20543_02877)

60. Galactitol transport via PEP:Pyr PTS
   Phosphoenolpyruvate [cytosol] + Galactitol [extracellular space] => Galactitol 1-phosphate [cytosol] + Pyruvate [cytosol]
   Genes: DSM20543_00968 and DSM20543_01150 and DSM20543_01151

61. D-glucose transport via PEP:Pyr PTS
   Phosphoenolpyruvate [cytosol] + D-Glucose [extracellular space] => D-Glucose 6-phosphate [cytosol] + Pyruvate [cytosol]
   Genes: DSM20543_00605 and DSM20543_00606 and DSM20543_03711

62. Maltose transport via PEP:Pyr PTS
   Phosphoenolpyruvate [cytosol] + Maltose [extracellular space] => Maltose 6'-phosphate [cytosol] + Pyruvate [cytosol]
   Genes: DSM20543_00605 and DSM20543_00606 and DSM20543_01851

63. Sucrose transport via PEP:Pyr PTS
   Phosphoenolpyruvate [cytosol] + Sucrose [extracellular space] => Pyruvate [cytosol] + Sucrose 6-phosphate [cytosol]

64. Trehalose transport via PEP:Pyr PTS, EC 2.7.1.69
   Phosphoenolpyruvate [cytosol] + Trehalose [extracellular space] => Pyruvate [cytosol] + Alpha,alpha'-Trehalose 6-phosphate [cytosol]

65. Phosphate transport via ABC system, EC 3.6.3.27
   ATP [cytosol] + H2O [cytosol] + Phosphate [extracellular space] => ADP [cytosol] + H+ [cytosol] + 2 Phosphate [cytosol]
   Genes: DSM20543_02615 or (DSM20543_02615 and DSM20543_02616 and DSM20543_02617 and DSM20543_02618)

66. Phosphate transport in/out via three Na+ symporter
   3 Sodium [extracellular space] + Phosphate [extracellular space] => 3 Sodium [cytosol] + Phosphate [cytosol]
   Genes: DSM20543_03435

67. L-proline transport via ABC system
   ATP [cytosol] + H2O [cytosol] + L-Proline [extracellular space] => ADP [cytosol] + H+ [cytosol] + Phosphate [cytosol] + L-Proline [cytosol]
   Genes: DSM20543_03684 and DSM20543_03686

68. Raffinose transport in via proton symport
   H+ [extracellular space] + Raffinose [extracellular space] => H+ [cytosol] + Raffinose [cytosol]

69. Riboflavin transport in via proton symport
   H+ [extracellular space] + Riboflavin [extracellular space] => H+ [cytosol] + Riboflavin [cytosol]
   Genes: DSM20543_00775

70. Ferredoxin:NAD oxidoreductase ( 2 protons traslocation)
   3 H+ [cytosol] + NAD+ [cytosol] + Ferredoxin (reduced form 4:2) [cytosol] => NADH [cytosol] + 2 H+ [extracellular space] + Ferredoxin (oxidized form 4:2) [cytosol]
   Genes: DSM20543_04110 and DSM20543_04111 and DSM20543_04112 and DSM20543_04113 and DSM20543_04114 and DSM20543_04115

71. Sulfate transport in via proton symport
   H+ [extracellular space] + Sulfate [extracellular space] => H+ [cytosol] + Sulfate [cytosol]
   Genes: DSM20543_03501

72. Sulfur diffusion
   Sulfur [extracellular space] <=> Sulfur [cytosol]
   Genes: none (spontaneous)

73. Sulfate transport via ABC system, EC 3.6.3.25
   ATP [cytosol] + H2O [cytosol] + Sulfate [extracellular space] => ADP [cytosol] + H+ [cytosol] + Phosphate [cytosol] + Sulfate [cytosol]
   Genes: DSM20543_00689

74. Taurine transport via ABC system, EC 3.6.3.36
   ATP [cytosol] + H2O [cytosol] + Taurine [extracellular space] => ADP [cytosol] + H+ [cytosol] + Phosphate [cytosol] + Taurine [cytosol]
   Genes: DSM20543_02631 and DSM20543_02632 and DSM20543_02633

75. L threonine reversible transport via proton symport
   H+ [extracellular space] + L-Threonine [extracellular space] <=> H+ [cytosol] + L-Threonine [cytosol]
   Genes: DSM20543_00077

76. Urate permease
   H+ [extracellular space] + Urate [extracellular space] <=> H+ [cytosol] + Urate [cytosol]
   Genes: DSM20543_02160

77. L-valine transport via ABC system
   ATP [cytosol] + H2O [cytosol] + L-Valine [extracellular space] => ADP [cytosol] + H+ [cytosol] + Phosphate [cytosol] + L-Valine [cytosol]
   Genes: DSM20543_03377 and DSM20543_03378 and DSM20543_03379 and DSM20543_03380 and DSM20543_03381

78. L valine reversible transport via proton symport
   H+ [extracellular space] + L-Valine [extracellular space] <=> H+ [cytosol] + L-Valine [cytosol]
   Genes: DSM20543_00870 or (DSM20543_01213 and DSM20543_01214)

79. Xanthine transport in via proton symport
   H+ [extracellular space] + Xanthine [extracellular space] => H+ [cytosol] + Xanthine [cytosol]
   Genes: DSM20543_02160

80. Xylotriose ABC transport
   ATP [cytosol] + H2O [cytosol] + Xylotriose [extracellular space] => ADP [cytosol] + H+ [cytosol] + Phosphate [cytosol] + Xylotriose [cytosol]

81. Xylobiose ABC transport
   ATP [cytosol] + H2O [cytosol] + Xylobiose [extracellular space] => ADP [cytosol] + H+ [cytosol] + Phosphate [cytosol] + Xylobiose [cytosol]

82. L-cysteine transport via ABC system, EC 3.6.3.21
   ATP [cytosol] + H2O [cytosol] + L-Cysteine [extracellular space] => ADP [cytosol] + L-Cysteine [cytosol] + H+ [cytosol] + Phosphate [cytosol]

Subsystem: Transport